One subsystem of carve_gram_Btheta (inestm28/BioinformaticsDissertation2022), a genome-scale metabolic model of an organism or community that the file does not name: 3 reactions and 2 genes.
The model file names no subsystems; reactions are grouped by the subsystem or pathway that their identifiers have in BiGG, VMH, KEGG or MetaCyc, so a group may be only a fragment of its pathway.

- H2O + Thiamin monophosphate → Phosphate + Thiamin in the cytosol. Thiamin phosphatase (EC 3.1.3.2), no gene assigned. MetaNetX MNXR138861.
- ATP + Thiamin → AMP + H+ + Thiamine diphosphate in the cytosol. Thiamine diphosphokinase (EC 2.7.6.2), encoded by WP_011108280.1. MetaNetX MNXR138867.
- H2O + Thiamin → 4-Amino-5-hydroxymethyl-2-methylpyrimidine + 4-Methyl-5-(2-hydroxyethyl)-thiazole + H+ in the cytosol. Thiaminase (EC 3.5.99.2), encoded by WP_011108665.1. MetaNetX MNXR138876.

Genes: WP_011108280.1, WP_011108665.1

Subsystem: Thiamine metabolism